Cardiolipin Biosynthesis CL(i-13:0/18:2(9Z,11Z)/i-19:0/25:0) (SMP0702679)

Organism: Rattus norvegicus
Category: Metabolite Pathway / Metabolic
Propagated by homology from SMP0242224

Description:
Cardiolipin (CL) is an important component of the inner mitochondrial membrane where it constitutes about 20% of the total lipid composition. It is essential for the optimal function of numerous enzymes that are involved in mitochondrial energy metabolism (Wikipedia). Cardiolipin biosynthesis occurs mainly in the mitochondria, but there also exists an alternative synthesis route for CDP-diacylglycerol that takes place in the endoplasmic reticulum. This second route may supplement this pathway. All membrane-localized enzymes are coloured dark green in the image. First, dihydroxyacetone phosphate (or glycerone phosphate) from glycolysis is used by the cytosolic enzyme glycerol-3-phosphate dehydrogenase [NAD(+)] to synthesize sn-glycerol 3-phosphate. Second, the mitochondrial outer membrane enzyme glycerol-3-phosphate acyltransferase esterifies an acyl-group to the sn-1 position of sn-glycerol 3-phosphate to form 1-acyl-sn-glycerol 3-phosphate (lysophosphatidic acid or LPA). Third, the enzyme 1-acyl-sn-glycerol-3-phosphate acyltransferase converts LPA into phosphatidic acid (PA or 1,2-diacyl-sn-glycerol 3-phosphate) by esterifying an acyl-group to the sn-2 position of the glycerol backbone. PA is then transferred to the inner mitochondrial membrane to continue cardiolipin synthesis. Fourth, magnesium-dependent phosphatidate cytidylyltransferase catalyzes the conversion of PA into CDP-diacylglycerol. Fifth, CDP-diacylglycerol--glycerol-3-phosphate 3-phosphatidyltransferase synthesizes phosphatidylglycerophosphate (PGP). Sixth, phosphatidylglycerophosphatase and protein-tyrosine phosphatase dephosphorylates PGP to form phosphatidylglycerol (PG). Last, cardiolipin synthase catalyzes the synthesis of cardiolipin by transferring a phosphatidyl group from a second CDP-diacylglycerol to PG. It requires a divalent metal cation cofactor.

References:
PMID 15057822, PMID 22673903, PMID 15489334, PMID 15632090